One subsystem of bin_005 (David-Lee86/min-com-choc), a genome-scale metabolic model of an organism or community that the file does not name: 4 reactions and 8 genes.

1. beta-D-Glucose 6-phosphate ketol-isomerase
   α-D-glucose 6-phosphate <=> β-D-fructofuranose 6-phosphate  (cytosol)
   Genes: bin_005_contig23_61804_63156_-

2. disaccharide glucosyltransferase
   sucrose + phosphate => β-D-fructofuranose + α-D-glucopyranose 1-phosphate  (cytosol)
   Genes: (bin_005_contig23_23522_24151_-) or (bin_005_contig23_24208_24993_-)

3. ATP:D-fructose 6-phosphotransferase
   β-D-fructofuranose + ATP => H+ + β-D-fructofuranose 6-phosphate + ADP  (cytosol)
   Genes: (bin_005_contig22_411_902_+) or (bin_005_contig16_10024_10203_+)

4. alpha-D-Glucose 1-phosphate 1,6-phosphomutase
   α-D-glucopyranose 1-phosphate <=> D-glucopyranose 6-phosphate  (cytosol)
   Genes: (bin_005_contig30_22109_22933_-) or (bin_005_contig32_1977_3710_-) or (bin_005_contig30_22975_23808_-)

Subsystem: sucrose degradation IV (sucrose phosphorylase)